CS_bin_20_pep (JianfengLiu1/Biohydrogen_GEMs_iMeta): Tyrosine, Tryptophan, and Phenylalanine Metabolism
Organism: an organism or community that the file does not name
16 reactions and 14 genes.
The model file names no subsystems; reactions are grouped by the subsystem or pathway that their identifiers have in BiGG, VMH, KEGG or MetaCyc, so a group may be only a fragment of its pathway.

1. Phenylalanine transaminase (PHETA1), EC 2.6.1.1, 2.6.1.5, 2.6.1.57, 2.6.1.9
   2-Oxoglutarate + L-Phenylalanine <-> L-Glutamate + Phenylpyruvate  (cytosol)
   Genes: CS_bin_20_GM000089 or CS_bin_20_GM000206 or CS_bin_20_GM000915

2. Tyrosine transaminase (TYRTA), EC 2.6.1.1, 2.6.1.5, 2.6.1.57, 2.6.1.9
   2-Oxoglutarate + L-Tyrosine <-> 3-(4-Hydroxyphenyl)pyruvate + L-Glutamate  (cytosol)
   Genes: CS_bin_20_GM000089 or CS_bin_20_GM000206 or CS_bin_20_GM000915

3. Shikimate kinase (SHKK), EC 2.7.1.71
   ATP + Shikimate -> ADP + H+ + Shikimate 5-phosphate  (cytosol)
   Genes: CS_bin_20_GM001740

4. 3-phosphoshikimate 1-carboxyvinyltransferase (PSCVT), EC 2.5.1.19
   Phosphoenolpyruvate + Shikimate 5-phosphate <-> 5-O-(1-Carboxyvinyl)-3-phosphoshikimate + Phosphate  (cytosol)
   Genes: CS_bin_20_GM000863

5. Chorismate synthase (CHORS), EC 4.2.3.5
   5-O-(1-Carboxyvinyl)-3-phosphoshikimate -> Chorismate + Phosphate  (cytosol)
   Genes: CS_bin_20_GM000982

6. Anthranilate synthase (ANS), EC 4.1.3.27
   Chorismate + L-Glutamine -> Anthranilate + L-Glutamate + H+ + Pyruvate  (cytosol)
   Genes: CS_bin_20_GM001273 or CS_bin_20_GM001274 or (CS_bin_20_GM001273 and CS_bin_20_GM001274)

7. Anthranilate phosphoribosyltransferase (ANPRT), EC 2.4.2.18
   Anthranilate + 5-Phospho-alpha-D-ribose 1-diphosphate -> Diphosphate + N-(5-Phospho-D-ribosyl)anthranilate  (cytosol)
   Genes: CS_bin_20_GM001274

8. Phosphoribosylanthranilate isomerase (irreversible) (PRAIi), EC 5.3.1.24
   N-(5-Phospho-D-ribosyl)anthranilate -> 1-(2-Carboxyphenylamino)-1-deoxy-D-ribulose 5-phosphate  (cytosol)
   Genes: CS_bin_20_GM000033

9. Indole-3-glycerol-phosphate synthase (IGPS), EC 4.1.1.48
   1-(2-Carboxyphenylamino)-1-deoxy-D-ribulose 5-phosphate + H+ -> C'-(3-Indolyl)-glycerol 3-phosphate + CO2 + H2O  (cytosol)
   Genes: CS_bin_20_GM000032

10. Tryptophan synthase (indoleglycerol phosphate) (TRPS1), EC 4.2.1.20
   C'-(3-Indolyl)-glycerol 3-phosphate + L-Serine -> Glyceraldehyde 3-phosphate + H2O + L-Tryptophan  (cytosol)
   Genes: CS_bin_20_GM000977 or (CS_bin_20_GM000977 and CS_bin_20_GM001284)

11. Tryptophan synthase (indoleglycerol phosphate) (TRPS3), EC 4.1.2.8, 4.2.1.20
   C'-(3-Indolyl)-glycerol 3-phosphate -> Glyceraldehyde 3-phosphate + Indole  (cytosol)
   Genes: CS_bin_20_GM000977

12. Tryptophan synthase (indole) (TRPS2), EC 4.2.1.122, 4.2.1.20
   Indole + L-Serine -> H2O + L-Tryptophan  (cytosol)
   Genes: CS_bin_20_GM000977 or CS_bin_20_GM001284

13. Chorismate mutase (CHORM), EC 5.4.99.5
   Chorismate -> Prephenate  (cytosol)
   Genes: CS_bin_20_GM000861 or CS_bin_20_GM000862

14. Prephenate dehydrogenase (PPND), EC 1.3.1.12
   NAD+ + Prephenate -> 3-(4-Hydroxyphenyl)pyruvate + CO2 + NADH  (cytosol)
   Genes: CS_bin_20_GM000861

15. Prephenate dehydratase (PPNDH), EC 4.2.1.51, 4.2.1.91
   H+ + Prephenate -> CO2 + H2O + Phenylpyruvate  (cytosol)
   Genes: CS_bin_20_GM000862

16. 3-dehydroquinate dehydratase, irreversible (DHQTi), EC 4.2.1.10
   3-Dehydroquinate -> 3-Dehydroshikimate + H2O  (cytosol)

Genes: CS_bin_20_GM001274, CS_bin_20_GM001273, CS_bin_20_GM000861, CS_bin_20_GM000862, CS_bin_20_GM000982, CS_bin_20_GM000032, CS_bin_20_GM000089, CS_bin_20_GM000206, CS_bin_20_GM000915, CS_bin_20_GM000033, CS_bin_20_GM000863, CS_bin_20_GM001740, CS_bin_20_GM000977, CS_bin_20_GM001284